One subsystem of Phenylobacterium-zucineum (paromita98/RECONSTRUCTION-OF-GENOME-SCALE-METABOLIC-MODEL), a genome-scale metabolic model of Phenylobacterium zucineum: 7 reactions and 2 genes.

reaction | equation | compartment | EC | gene rule | PMID
ATP:sulfate adenylyltransferase | ATP + Sulfate <=> PPi + APS | cytosol | 2.7.7.4 | NC_011144_1_2565279_2566178 and NC_011144_1_2566181_2568061 | -
ATP:adenylylsulfate 3'-phosphotransferase | ATP + APS => H+ + ADP + 3-phosphoadenylylsulfate | cytosol | 2.7.1.25 | NC_011144_1_2566181_2568061 | -
adenosine 3',5'-bisphosphate,sulfite:oxidized-thioredoxin oxidoreductase (3'-phosphoadenosine-5'-phosphosulfate -forming) | 3-phosphoadenylylsulfate + trdrd => H+ + Adenosine 3-5-bisphosphate + Sulfite + trdox | cytosol | 1.8.4.8 | - | -
sulphite reductase | 6 H+ + Sulfite + 6 Reducedferredoxin => 3 H2O + H2S + 6 Oxidizedferredoxin | cytosol | 1.8.7.1 | - | -
phosphoadenylyl-sulfate reductase (glutaredoxin) | 3-phosphoadenylylsulfate + glutaredoxin (reduced) => H+ + Adenosine 3-5-bisphosphate + Sulfite + glutaredoxin (oxidized) | cytosol | 1.8.4.8 | - | -
ATP:selenate adenylyltransferase | ATP + Selenate => H+ + PPi + Adenylylselenate | cytosol | 2.7.7.4 | NC_011144_1_2565279_2566178 and NC_011144_1_2566181_2568061 | -
ATP:adenylylsulfate 3'-phosphotransferase | ATP + Adenylylselenate => H+ + ADP + 3'-Phosphoadenylylselenate | cytosol | 2.7.1.25 | NC_011144_1_2566181_2568061 | -

Subsystem: PWY1ZNC-1